One subsystem of AGORA2 Pseudomonas mendocina DLHK, a genome-scale metabolic model of Pseudomonas mendocina DLHK, version 2.01: 18 reactions and 4 genes.
Reactions are grouped by the subsystem they have in other AGORA2 strains.

- L-alanyl-L-aspartate + H2O ⇌ L-alanine + L-aspartate in the cytoplasm. Hydrolysis of L-alanyl-L-aspartate (EC 3.4.11.23), encoded by A471_RS04260 or A471_RS11635 or A471_RS17465 or A471_RS12220.
- L-alanyl-L-glutamine + H2O ⇌ L-alanine + L-glutamine in the cytoplasm. Hydrolysis of L-alanyl-L-glutamine (EC 3.4.11.23), encoded by A471_RS11635 or A471_RS04260 or A471_RS17465 or A471_RS12220.
- L-alanyl-L-glutamate + H2O ⇌ L-alanine + L-glutamate in the cytoplasm. Hydrolysis of L-alanyl-L-glutamate (EC 3.4.11.23), encoded by A471_RS04260 or A471_RS11635 or A471_RS17465 or A471_RS12220.
- L-alanylglycine + H2O ⇌ L-alanine + Glycine in the cytoplasm. Hydrolysis of L-alanylglycine (EC 3.4.11.23), encoded by A471_RS04260 or A471_RS11635 or A471_RS17465 or A471_RS12220.
- L-alanyl-L-histidine + H2O ⇌ L-alanine + L-histidine in the cytoplasm. Hydrolysis of L-alanyl-L-histidine (EC 3.4.11.23), encoded by A471_RS04260 or A471_RS11635 or A471_RS17465 or A471_RS12220.
- L-alanyl-L-leucine + H2O ⇌ L-alanine + L-leucine in the cytoplasm. Hydrolysis of L-alanyl-L-leucine (EC 3.4.11.23), encoded by A471_RS11635 or A471_RS04260 or A471_RS17465 or A471_RS12220.
- L-alanyl-L-threonine + H2O ⇌ L-alanine + L-threonine in the cytoplasm. Hydrolysis of L-alanyl-L-threonine (EC 3.4.11.23), encoded by A471_RS11635 or A471_RS04260 or A471_RS17465 or A471_RS12220.
- H2O + L-methionyl-L-alanine ⇌ L-alanine + L-methionine in the cytoplasm. Hydrolysis of L-methionyl-L-alanine (EC 3.4.11.23), encoded by A471_RS04260 or A471_RS11635 or A471_RS17465 or A471_RS12220.
- Glycyl-L-methionine + H2O ⇌ Glycine + L-methionine in the cytoplasm. Hydrolysis of Glycyl-L-methionine (EC 3.4.11.23), encoded by A471_RS11635 or A471_RS04260 or A471_RS17465 or A471_RS12220.
- Glycyl-L-asparagine + H2O ⇌ L-asparagine + Glycine in the cytoplasm. Hydrolysis of Glycyl-L-asparagine (EC 3.4.11.23), encoded by A471_RS04260 or A471_RS11635 or A471_RS17465 or A471_RS12220.
- Glycyl-L-aspartate + H2O ⇌ L-aspartate + Glycine in the cytoplasm. Hydrolysis of Glycyl-L-aspartate (EC 3.4.11.23), encoded by A471_RS04260 or A471_RS11635 or A471_RS17465 or A471_RS12220.
- Glycyl-L-glutamine + H2O ⇌ L-glutamine + Glycine in the cytoplasm. Hydrolysis of Glycyl-L-glutamine (EC 3.4.11.23), encoded by A471_RS04260 or A471_RS11635 or A471_RS17465 or A471_RS12220.
- Glycyl-L-glutamate + H2O ⇌ L-glutamate + Glycine in the cytoplasm. Hydrolysis of Glycyl-L-glutamate (EC 3.4.11.23), encoded by A471_RS04260 or A471_RS11635 or A471_RS17465 or A471_RS12220.
- Glycylleucine + H2O ⇌ Glycine + L-leucine in the cytoplasm. Hydrolysis of Glycylleucine (EC 3.4.11.2), encoded by A471_RS04260 or A471_RS11635 or A471_RS17465 or A471_RS12220.
- Glycylphenylalanine + H2O ⇌ Glycine + L-phenylalanine in the cytoplasm. Hydrolysis of Glycylphenylalanine (EC 3.4.11.2), encoded by A471_RS04260 or A471_RS11635 or A471_RS17465 or A471_RS12220.
- Glycylproline + H2O ⇌ Glycine + L-proline in the cytoplasm. Hydrolysis of Prolylglycine (EC 3.4.13.18), encoded by A471_RS11635 or A471_RS04260 or A471_RS17465 or A471_RS12220.
- Glycyl-L-tyrosine + H2O ⇌ Glycine + L-tyrosine in the cytoplasm. Hydrolysis of Glycyl-L-tyrosine (EC 3.4.11.23), encoded by A471_RS11635 or A471_RS04260 or A471_RS17465 or A471_RS12220.
- Gly-Cys + H2O → L-cysteine + Glycine in the cytoplasm. Gly-Cys aminopeptidase, encoded by A471_RS04260 or A471_RS11635 or A471_RS17465 or A471_RS12220.

Subsystem: Peptide metabolism